# 2-Oxocarboxylic acid metabolism - Mycolicibacterium neoaurum NRRL B-3805
KEGG pathway myn01210
Organism: Mycolicibacterium neoaurum NRRL B-3805 (Prokaryotes > Bacteria > Actinomycetota > Mycolicibacterium)
Projected from a reference pathway through KEGG orthologs, so not all of it need apply to this organism.
Class: Pathway map

Valine/isoleucine biosynthesis, pyruvate => valine / 2-oxobutanoate => isoleucine (module M00019, complete in this genome)
(1) Pyruvate => (S)-2-Acetolactate. (S)-2-Acetolactate + CO2 <=> 2 Pyruvate (R00226, EC 2.2.1.6). Catalysed by acetolactate synthase I/II/III large subunit: MyAD_10395, MyAD_18040; acetolactate synthase I/III small subunit: MyAD_10400.
(2) (S)-2-Acetolactate <=> 3-Hydroxy-3-methyl-2-oxobutanoic acid (R05071, EC 1.1.1.86). Catalysed by ketol-acid reductoisomerase: MyAD_10405.
(3) 3-Hydroxy-3-methyl-2-oxobutanoic acid => (R)-2,3-Dihydroxy-3-methylbutanoate. (R)-2,3-Dihydroxy-3-methylbutanoate + NADP+ <=> 3-Hydroxy-3-methyl-2-oxobutanoic acid + NADPH + H+ (R04440, EC 1.1.1.86). Catalysed by ketol-acid reductoisomerase: MyAD_10405.
  Alternative to steps 2-3: (S)-2-Acetolactate => (R)-2,3-Dihydroxy-3-methylbutanoate. (R)-2,3-Dihydroxy-3-methylbutanoate + NADP+ <=> (S)-2-Acetolactate + NADPH + H+ (R04439, EC 1.1.1.86). Catalysed by ketol-acid reductoisomerase: MyAD_10405.
(4) (R)-2,3-Dihydroxy-3-methylbutanoate => 3-Methyl-2-oxobutanoic acid. (R)-2,3-Dihydroxy-3-methylbutanoate <=> 3-Methyl-2-oxobutanoic acid + H2O (R04441, EC 4.2.1.9). Catalysed by dihydroxy-acid dehydratase: MyAD_01430, MyAD_13795.
(5) 3-Methyl-2-oxobutanoic acid <=> L-Valine. L-Valine + 2-Oxoglutarate <=> 3-Methyl-2-oxobutanoic acid + L-Glutamate (R01214, EC 2.6.1.42). Catalysed by branched-chain amino acid aminotransferase: MyAD_04595, MyAD_17690.
(6) New starting compound: 2-Oxobutanoate => (S)-2-Aceto-2-hydroxybutanoate. Pyruvate + 2-Oxobutanoate <=> (S)-2-Aceto-2-hydroxybutanoate + CO2 (R08648, EC 2.2.1.6). Catalysed by acetolactate synthase I/II/III large subunit: MyAD_10395, MyAD_18040; acetolactate synthase I/III small subunit: MyAD_10400.
(7) (S)-2-Aceto-2-hydroxybutanoate <=> (R)-3-Hydroxy-3-methyl-2-oxopentanoate (R05069, EC 1.1.1.86). Catalysed by ketol-acid reductoisomerase: MyAD_10405.
(8) (R)-3-Hydroxy-3-methyl-2-oxopentanoate => (R)-2,3-Dihydroxy-3-methylpentanoate. (R)-2,3-Dihydroxy-3-methylpentanoate + NADP+ <=> (R)-3-Hydroxy-3-methyl-2-oxopentanoate + NADPH + H+ (R05068, EC 1.1.1.86). Catalysed by ketol-acid reductoisomerase: MyAD_10405.
(9) (R)-2,3-Dihydroxy-3-methylpentanoate => (S)-3-Methyl-2-oxopentanoic acid. (R)-2,3-Dihydroxy-3-methylpentanoate <=> (S)-3-Methyl-2-oxopentanoic acid + H2O (R05070, EC 4.2.1.9). Catalysed by dihydroxy-acid dehydratase: MyAD_01430, MyAD_13795.
(10) (S)-3-Methyl-2-oxopentanoic acid <=> L-Isoleucine. L-Isoleucine + 2-Oxoglutarate <=> (S)-3-Methyl-2-oxopentanoic acid + L-Glutamate (R02199, EC 2.6.1.42). Catalysed by branched-chain amino acid aminotransferase: MyAD_04595, MyAD_17690.

Citrate cycle, first carbon oxidation, oxaloacetate => 2-oxoglutarate (module M00010, complete in this genome)
(1) Oxaloacetate + Acetyl-CoA => Citrate. Citrate + CoA <=> Acetyl-CoA + H2O + Oxaloacetate (R00351, EC 2.3.3.1, 2.3.3.5). Catalysed by citrate synthase: MyAD_22620, MyAD_22640; 2-methylcitrate synthase: MyAD_03840.
(2) Citrate => Isocitrate. Citrate <=> cis-Aconitate + H2O (R01325, EC 4.2.1.3). Catalysed by aconitate hydratase A / 2-methylisocitrate dehydratase: acnA (MyAD_13190). Then: Isocitrate <=> cis-Aconitate + H2O (R01900, EC 4.2.1.3). Catalysed by aconitate hydratase A / 2-methylisocitrate dehydratase: acnA. Alternatively: Citrate <=> Isocitrate (R01324, EC 4.2.1.3). Catalysed by aconitate hydratase A / 2-methylisocitrate dehydratase: acnA.
(3) Isocitrate => 2-Oxoglutarate. Isocitrate + NADP+ <=> Oxalosuccinate + NADPH + H+ (R01899, EC 1.1.1.42). Catalysed by isocitrate dehydrogenase: MyAD_07715. Then: Oxalosuccinate <=> 2-Oxoglutarate + CO2 (R00268, EC 1.1.1.42). Catalysed by isocitrate dehydrogenase: MyAD_07715. Alternatively: Isocitrate + NADP+ <=> 2-Oxoglutarate + CO2 + NADPH + H+ (R00267, EC 1.1.1.42). Catalysed by isocitrate dehydrogenase: MyAD_07715.

Ornithine biosynthesis, glutamate => ornithine (module M00028, complete in this genome)
(1) L-Glutamate => N-Acetyl-L-glutamate. Acetyl-CoA + L-Glutamate <=> CoA + N-Acetyl-L-glutamate (R00259, EC 2.3.1.1). Catalysed by amino-acid N-acetyltransferase: MyAD_11555; glutamate N-acetyltransferase / amino-acid N-acetyltransferase: MyAD_16880; N-acetylglutamate synthase: MyAD_04900.
(2) N-Acetyl-L-glutamate => N-Acetyl-L-glutamate 5-phosphate. ATP + N-Acetyl-L-glutamate <=> ADP + N-Acetyl-L-glutamate 5-phosphate (R02649, EC 2.7.2.8). Catalysed by acetylglutamate kinase: MyAD_16875.
(3) N-Acetyl-L-glutamate 5-phosphate => N-Acetyl-L-glutamate 5-semialdehyde. N-Acetyl-L-glutamate 5-semialdehyde + Orthophosphate + NADP+ <=> N-Acetyl-L-glutamate 5-phosphate + NADPH + H+ (R03443, EC 1.2.1.38). Catalysed by N-acetyl-gamma-glutamyl-phosphate reductase: MyAD_16885.
(4) N-Acetyl-L-glutamate 5-semialdehyde => N-Acetylornithine. N-Acetylornithine + 2-Oxoglutarate <=> N-Acetyl-L-glutamate 5-semialdehyde + L-Glutamate (R02283, EC 2.6.1.11). Catalysed by acetylornithine/N-succinyldiaminopimelate aminotransferase: MyAD_16870.
(5) N-Acetylornithine => L-Ornithine. N-Acetylornithine + L-Glutamate <=> L-Ornithine + N-Acetyl-L-glutamate (R02282, EC 2.3.1.35). Catalysed by glutamate N-acetyltransferase / amino-acid N-acetyltransferase: MyAD_16880.

Leucine biosynthesis, 2-oxoisovalerate => 2-oxoisocaproate (module M00432, complete in this genome)
(1) 3-Methyl-2-oxobutanoic acid + Acetyl-CoA => alpha-Isopropylmalate. alpha-Isopropylmalate + CoA <=> Acetyl-CoA + 3-Methyl-2-oxobutanoic acid + H2O (R01213, EC 2.3.3.13). Catalysed by 2-isopropylmalate synthase: MyAD_13720, MyAD_25220.
(2) alpha-Isopropylmalate => (2R,3S)-3-Isopropylmalate. alpha-Isopropylmalate <=> 2-Isopropylmaleate + H2O (R03968, EC 4.2.1.33). Catalysed by 3-isopropylmalate/(R)-2-methylmalate dehydratase large subunit: MyAD_10490; 3-isopropylmalate/(R)-2-methylmalate dehydratase small subunit: MyAD_10495. Then: (2R,3S)-3-Isopropylmalate <=> 2-Isopropylmaleate + H2O (R04001, EC 4.2.1.33). Catalysed by 3-isopropylmalate/(R)-2-methylmalate dehydratase large subunit: MyAD_10490; 3-isopropylmalate/(R)-2-methylmalate dehydratase small subunit: MyAD_10495.
(3) (2R,3S)-3-Isopropylmalate => 4-Methyl-2-oxopentanoate. (2R,3S)-3-Isopropylmalate + NAD+ <=> (2S)-2-Isopropyl-3-oxosuccinate + NADH + H+ (R04426, EC 1.1.1.85). Catalysed by 3-isopropylmalate dehydrogenase: MyAD_10430. Then: 4-Methyl-2-oxopentanoate + CO2 <=> (2S)-2-Isopropyl-3-oxosuccinate (R01652). Non-enzymatic.

Ectoine biosynthesis, aspartate => ectoine (module M00033, complete in this genome)
(1) L-Aspartate => 4-Phospho-L-aspartate. ATP + L-Aspartate <=> ADP + 4-Phospho-L-aspartate (R00480, EC 2.7.2.4). Catalysed by aspartate kinase: MyAD_25145.
(2) 4-Phospho-L-aspartate => L-Aspartate 4-semialdehyde. L-Aspartate 4-semialdehyde + Orthophosphate + NADP+ <=> 4-Phospho-L-aspartate + NADPH + H+ (R02291, EC 1.2.1.11). Catalysed by aspartate-semialdehyde dehydrogenase: MyAD_25140.
(3) L-Aspartate 4-semialdehyde => L-2,4-Diaminobutanoate. L-Glutamate + L-Aspartate 4-semialdehyde <=> 2-Oxoglutarate + L-2,4-Diaminobutanoate (R06977, EC 2.6.1.76). Catalysed by diaminobutyrate-2-oxoglutarate transaminase: MyAD_14025.
(4) L-2,4-Diaminobutanoate => N(gamma)-Acetyldiaminobutyrate. L-2,4-Diaminobutanoate + Acetyl-CoA <=> N(gamma)-Acetyldiaminobutyrate + CoA (R06978, EC 2.3.1.178). Catalysed by L-2,4-diaminobutyric acid acetyltransferase: MyAD_14020.
(5) N(gamma)-Acetyldiaminobutyrate => Ectoine. N(gamma)-Acetyldiaminobutyrate <=> H2O + Ectoine (R06979, EC 4.2.1.108). Catalysed by L-ectoine synthase: ectC (MyAD_14030).

Isoleucine biosynthesis, pyruvate => 2-oxobutanoate (module M00535, partly present)
(1) Pyruvate => (R)-2-Methylmalate. Reaction R07399. No gene is listed for this step.
(2) (R)-2-Methylmalate => 2-Methylmaleate. (R)-2-Methylmalate <=> 2-Methylmaleate + H2O (R03896, EC 4.2.1.35). Catalysed by 3-isopropylmalate/(R)-2-methylmalate dehydratase large subunit: MyAD_10490; 3-isopropylmalate/(R)-2-methylmalate dehydratase small subunit: MyAD_10495.
(3) 2-Methylmaleate => D-erythro-3-Methylmalate. 2-Methylmaleate + H2O <=> D-erythro-3-Methylmalate (R03898, EC 4.2.1.35). Catalysed by 3-isopropylmalate/(R)-2-methylmalate dehydratase large subunit: MyAD_10490; 3-isopropylmalate/(R)-2-methylmalate dehydratase small subunit: MyAD_10495.
(4) D-erythro-3-Methylmalate => 2-Oxobutanoate. 2-Oxobutanoate + CO2 + NADH + H+ <=> D-erythro-3-Methylmalate + NAD+ (R00994, EC 1.1.1.85). Catalysed by 3-isopropylmalate dehydrogenase: MyAD_10430.

Further reactions
  2-Oxoglutarate <=> L-Glutamate. L-Alanine + 2-Oxoglutarate <=> Pyruvate + L-Glutamate (R00258, EC 2.6.1.2). Catalysed by alanine-synthesizing transaminase: MyAD_04235.
  2-Oxoglutarate => Succinyl-CoA. 2 Reduced ferredoxin + Succinyl-CoA + CO2 + 2 H+ <=> 2 Oxidized ferredoxin + 2-Oxoglutarate + CoA (R01197, EC 1.2.7.11, 1.2.7.3). Catalysed by 2-oxoglutarate/2-oxoacid ferredoxin oxidoreductase subunit alpha: MyAD_18885; 2-oxoglutarate/2-oxoacid ferredoxin oxidoreductase subunit beta: MyAD_18880.
  2-Oxoglutarate => Succinyl-CoA. 2-Oxoglutarate + CoA + NAD+ <=> Succinyl-CoA + CO2 + NADH + H+ (R08549, EC 1.2.1.105). Catalysed by dihydrolipoyl dehydrogenase: MyAD_05160; 2-oxoglutarate dehydrogenase E2 component (dihydrolipoamide succinyltransferase): MyAD_21590; multifunctional 2-oxoglutarate metabolism enzyme: kgd (MyAD_20240).
  2-Oxoadipate => Glutaryl-CoA. 2-Oxoadipate + CoA + NAD+ <=> Glutaryl-CoA + CO2 + NADH + H+ (R01933, EC 1.2.1.-). Catalysed by dihydrolipoyl dehydrogenase: MyAD_05160; 2-oxoglutarate dehydrogenase E2 component (dihydrolipoamide succinyltransferase): MyAD_21590.
  Pyruvate => Acetyl-CoA. Pyruvate + CoA + NAD+ <=> Acetyl-CoA + CO2 + NADH + H+ (R00209, EC 1.2.1.104). Catalysed by pyruvate dehydrogenase E1 component: MyAD_17930, MyAD_21595; dihydrolipoyl dehydrogenase: MyAD_05160; pyruvate dehydrogenase E2 component (dihydrolipoyllysine-residue acetyltransferase): MyAD_17720.
  Pyruvate => Acetyl-CoA. 2 Reduced ferredoxin + Acetyl-CoA + CO2 + 2 H+ <=> 2 Oxidized ferredoxin + Pyruvate + CoA (R01196, EC 1.2.7.11). Catalysed by 2-oxoglutarate/2-oxoacid ferredoxin oxidoreductase subunit alpha: MyAD_18885; 2-oxoglutarate/2-oxoacid ferredoxin oxidoreductase subunit beta: MyAD_18880.
  3-Methyl-2-oxobutanoic acid => 2-Methylpropanoyl-CoA. 3-Methyl-2-oxobutanoic acid + CoA + NAD+ <=> 2-Methylpropanoyl-CoA + CO2 + NADH + H+ (R01210, EC 1.2.1.25). Catalysed by 2-oxoisovalerate dehydrogenase E1 component subunit alpha: MyAD_19330; 2-oxoisovalerate dehydrogenase E1 component subunit beta: MyAD_19325; dihydrolipoyl dehydrogenase: MyAD_05160; 2-oxoisovalerate dehydrogenase E2 component (dihydrolipoyl transacylase): MyAD_19320.
  2-Oxobutanoate <=> (S)-2-Aminobutanoate. (S)-2-Aminobutanoate + 2-Oxoglutarate <=> 2-Oxobutanoate + L-Glutamate (R10991, EC 2.6.1.42). Catalysed by branched-chain amino acid aminotransferase: MyAD_04595, MyAD_17690.
  (S)-3-Methyl-2-oxopentanoic acid => (S)-2-Methylbutanoyl-CoA. (S)-3-Methyl-2-oxopentanoic acid + CoA + NAD+ <=> (S)-2-Methylbutanoyl-CoA + CO2 + NADH + H+ (R03171, EC 1.2.1.25). Catalysed by 2-oxoisovalerate dehydrogenase E1 component subunit alpha: MyAD_19330; 2-oxoisovalerate dehydrogenase E1 component subunit beta: MyAD_19325; dihydrolipoyl dehydrogenase: MyAD_05160; 2-oxoisovalerate dehydrogenase E2 component (dihydrolipoyl transacylase): MyAD_19320.
  alpha-Isopropylmalate => (2R,3S)-3-Isopropylmalate. (2R,3S)-3-Isopropylmalate <=> alpha-Isopropylmalate (R10170, EC 4.2.1.33). Catalysed by 3-isopropylmalate/(R)-2-methylmalate dehydratase large subunit: MyAD_10490; 3-isopropylmalate/(R)-2-methylmalate dehydratase small subunit: MyAD_10495.
  (2R,3S)-3-Isopropylmalate => 4-Methyl-2-oxopentanoate. (2R,3S)-3-Isopropylmalate + NAD+ <=> 4-Methyl-2-oxopentanoate + CO2 + NADH + H+ (R10052, EC 1.1.1.85). Catalysed by 3-isopropylmalate dehydrogenase: MyAD_10430.
  4-Methyl-2-oxopentanoate <=> L-Leucine. L-Leucine + 2-Oxoglutarate <=> 4-Methyl-2-oxopentanoate + L-Glutamate (R01090, EC 2.6.1.42). Catalysed by branched-chain amino acid aminotransferase: MyAD_04595, MyAD_17690.
  4-Methyl-2-oxopentanoate => 3-Methylbutanoyl-CoA. 4-Methyl-2-oxopentanoate + CoA + NAD+ <=> 3-Methylbutanoyl-CoA + CO2 + NADH + H+ (R01651, EC 1.2.1.25). Catalysed by 2-oxoisovalerate dehydrogenase E1 component subunit alpha: MyAD_19330; 2-oxoisovalerate dehydrogenase E1 component subunit beta: MyAD_19325; dihydrolipoyl dehydrogenase: MyAD_05160; 2-oxoisovalerate dehydrogenase E2 component (dihydrolipoyl transacylase): MyAD_19320.
  2-(2'-Methylthio)ethylmalic acid <=> 3-(2'-Methylthio)ethylmalic acid (R08620, EC 4.2.1.170). Catalysed by 3-isopropylmalate/(R)-2-methylmalate dehydratase large subunit: MyAD_10490.
  Links 2-Oxo-5-methylthiopentanoic acid and Homomethionine. 2-Oxo-5-methylthiopentanoic acid + L-Amino acid <=> Homomethionine + 2-Oxo acid (R08622, EC 2.6.1.-). Catalysed by branched-chain amino acid aminotransferase: MyAD_04595, MyAD_17690.
  2-(3'-Methylthio)propylmalic acid <=> 3-(3'-Methylthio)propylmalic acid (R08624, EC 4.2.1.170). Catalysed by 3-isopropylmalate/(R)-2-methylmalate dehydratase large subunit: MyAD_10490.
  Links 2-Oxo-6-methylthiohexanoic acid and Dihomomethionine. 2-Oxo-6-methylthiohexanoic acid + L-Amino acid <=> Dihomomethionine + 2-Oxo acid (R08626, EC 2.6.1.-). Catalysed by branched-chain amino acid aminotransferase: MyAD_04595, MyAD_17690.
  2-(4'-Methylthio)butylmalic acid <=> 3-(4'-Methylthio)butylmalic acid (R08628, EC 4.2.1.170). Catalysed by 3-isopropylmalate/(R)-2-methylmalate dehydratase large subunit: MyAD_10490.
  2-(5'-Methylthio)pentylmalic acid <=> 3-(5'-Methylthio)pentylmalic acid (R08634, EC 4.2.1.170). Catalysed by 3-isopropylmalate/(R)-2-methylmalate dehydratase large subunit: MyAD_10490.
  2-(6'-Methylthio)hexylmalic acid <=> 3-(6'-Methylthio)hexylmalic acid (R08641, EC 4.2.1.170). Catalysed by 3-isopropylmalate/(R)-2-methylmalate dehydratase large subunit: MyAD_10490.
  2-(7'-Methylthio)heptylmalic acid <=> 3-(7'-Methylthio)heptylmalic acid (R08645, EC 4.2.1.170). Catalysed by 3-isopropylmalate/(R)-2-methylmalate dehydratase large subunit: MyAD_10490.

Modules complete in this genome
  Valine/isoleucine biosynthesis, pyruvate => valine / 2-oxobutanoate => isoleucine (M00019)
  Ornithine biosynthesis, glutamate => ornithine (M00028)
  Ectoine biosynthesis, aspartate => ectoine (M00033)
  Citrate cycle, first carbon oxidation, oxaloacetate => 2-oxoglutarate (M00010)
  Citrate cycle, second carbon oxidation, 2-oxoglutarate => oxaloacetate (M00011)
  Leucine biosynthesis, 2-oxoisovalerate => 2-oxoisocaproate (M00432)
  Pyruvate oxidation, pyruvate => acetyl-CoA (M00307)
